Glycolysis / Gluconeogenesis in Treponema pallidum subsp. pertenue (strain Gauthier)
Subsystem of Path2Models BMID000000140778, a genome-scale metabolic model of Treponema pallidum subsp. pertenue (strain Gauthier). It holds 26 reactions and 13 genes.
The model assigns no subsystems; reactions are grouped by the KEGG pathway of their KEGG reaction, so a group may be only a fragment of its pathway. Arrows are two-way because the pipeline did not curate directions.

reaction | equation | compartment | EC | gene rule | PMID
D-fructose-1,6-bisphosphate D-glyceraldehyde-3-phosphate-lyase (glycerone-phosphate-forming) | D-fructofuranose 1,6-bisphosphate(4-) <=> D-glyceraldehyde 3-phosphate + glycerone phosphate | intracellular | 4.1.2.13 | TPEGAU_0662 | -
D-glyceraldehyde-3-phosphate:NAD+ oxidoreductase (phosphorylating) | H(+) + NADH(2-) + 3-phosphonato-D-glyceroyl phosphate(4-) <=> D-glyceraldehyde 3-phosphate + NAD(+) + phosphate | intracellular | 1.2.1.12, 1.2.1.13, 1.2.1.59 | TPEGAU_0844 | -
D-glyceraldehyde-3-phosphate aldose-ketose-isomerase | glycerone phosphate <=> D-glyceraldehyde 3-phosphate | intracellular | 5.3.1.1 | TPEGAU_0537 | -
D-glyceraldehyde-3-phosphate:NADP+ oxidoreductase (phosphorylating) | H(+) + 3-phosphonato-D-glyceroyl phosphate(4-) + NADPH <=> NADP(+) + D-glyceraldehyde 3-phosphate + phosphate | intracellular | 1.2.1.13, 1.2.1.59 | TPEGAU_0844 | -
ATP:D-fructose-6-phosphate 1-phosphotransferase | H(+) + D-fructofuranose 1,6-bisphosphate(4-) + ADP <=> ATP + beta-D-fructofuranose 6-phosphate(2-) | intracellular | 2.7.1.11 | TPEGAU_0108 | -
alpha-D-Glucose 6-phosphate ketol-isomerase | beta-D-fructofuranose 6-phosphate(2-) <=> alpha-D-glucose 6-phosphate(2-) | intracellular | 5.3.1.9 | TPEGAU_0475 | -
alpha-D-Glucose 1-phosphate 1,6-phosphomutase | alpha-D-glucose 6-phosphate(2-) <=> alpha-D-glucose 1-phosphate(2-) | intracellular | 5.4.2.10, 5.4.2.2, 5.4.2.5, 5.4.2.6, 5.4.2.8 | TPEGAU_0642 | -
alpha-D-Glucose 6-phosphate ketol-isomerase | alpha-D-glucose 6-phosphate(2-) <=> beta-D-glucose 6-phosphate(2-) | intracellular | 5.1.3.15, 5.3.1.9 | TPEGAU_0475 | -
D-glucose-6-phosphate aldose-ketose-isomerase | beta-D-fructofuranose 6-phosphate(2-) <=> beta-D-glucose 6-phosphate(2-) | intracellular | 5.3.1.9 | TPEGAU_0475 | -
ATP:beta-D-glucose 6-phosphotransferase | H(+) + beta-D-glucose 6-phosphate(2-) + ADP <=> beta-D-glucose + ATP | intracellular | 2.7.1.1, 2.7.1.2 | TPEGAU_0505 | -
Polyphosphate:D-glucose 6-phosphotransferase | beta-D-glucose + an oligophosphate <=> an oligophosphate + beta-D-glucose 6-phosphate(2-) | intracellular | 2.7.1.63 | TPEGAU_0505 | -
Polyphosphate:D-glucose 6-phosphotransferase | an oligophosphate + alpha-D-glucose <=> an oligophosphate + alpha-D-glucose 6-phosphate(2-) | intracellular | 2.7.1.63 | TPEGAU_0505 | -
ATP:alpha-D-glucose 6-phosphotransferase | H(+) + alpha-D-glucose 6-phosphate(2-) + ADP <=> ATP + alpha-D-glucose | intracellular | 2.7.1.1, 2.7.1.2 | TPEGAU_0505 | -
alpha-D-Glucose 6-phosphate phosphohydrolase | H2O + alpha-D-glucose 6-phosphate(2-) <=> phosphate + alpha-D-glucose | intracellular | 3.1.3.9 | TPEGAU_0505 | -
ADP:D-glucose 6-phosphotransferase | H(+) + AMP + alpha-D-glucose 6-phosphate(2-) <=> ADP + alpha-D-glucose | intracellular | 2.7.1.147 | TPEGAU_0505 | -
ADP:D-glucose 6-phosphotransferase | H(+) + AMP + beta-D-glucose 6-phosphate(2-) <=> beta-D-glucose + ADP | intracellular | 2.7.1.147 | TPEGAU_0505 | -
D-Fructose-1,6-bisphosphate 1-phosphohydrolase | H2O + D-fructofuranose 1,6-bisphosphate(4-) <=> beta-D-fructofuranose 6-phosphate(2-) + phosphate | intracellular | 3.1.3.11 | TPEGAU_0108 | -
ADP:D-fructose-6-phosphate 1-phosphotransferase | H(+) + AMP + D-fructofuranose 1,6-bisphosphate(4-) <=> ADP + beta-D-fructofuranose 6-phosphate(2-) | intracellular | 2.7.1.146 | TPEGAU_0108 | -
ATP:3-phospho-D-glycerate 1-phosphotransferase | 3-phosphonato-D-glyceroyl phosphate(4-) + ADP <=> 3-phospho-D-glycerate + ATP | intracellular | 2.7.2.3 | TPEGAU_0538 | -
2-Phospho-D-glycerate 2,3-phosphomutase | 3-phospho-D-glycerate <=> 2-phospho-D-glycerate | intracellular | 5.4.2.1, 5.4.2.4 | TPEGAU_0168 | -
2-phospho-D-glycerate hydro-lyase (phosphoenolpyruvate-forming) | H2O + phosphoenolpyruvate <=> 2-phospho-D-glycerate | intracellular | 4.2.1.11 | TPEGAU_0817 | -
GTP:oxaloacetate carboxy-lyase (adding GTP;phosphoenolpyruvate-forming) | H(+) + oxaloacetate + GTP <=> CO(2) + GDP(2-) + phosphoenolpyruvate | intracellular | 4.1.1.32 | TPEGAU_0122 | -
ITP:oxaloacetate carboxy-lyase (adding ITP; phosphoenolpyruvate-forming) | H(+) + CO(2) + phosphoenolpyruvate + IDP <=> ITP(3-) + oxaloacetate | intracellular | 4.1.1.32, 4.1.1.49 | TPEGAU_0122 | -
ATP:oxaloacetate carboxy-lyase (transphosphorylating;phosphoenolpyruvate-forming) | CO(2) + ADP + phosphoenolpyruvate <=> ATP + oxaloacetate | intracellular | 4.1.1.49 | TPEGAU_0122 | -
pyruvate:ferredoxin 2-oxidoreductase (CoA-acetylating) | H(+) + CO(2) + reduced ferredoxin + acetyl-CoA(4-) <=> CoA + oxidized ferredoxin + pyruvate | intracellular | 1.2.7.-, 1.2.7.1 | TPEGAU_0939 | -
ATP:pyruvate 2-O-phosphotransferase | pyruvate + ATP <=> H(+) + ADP + phosphoenolpyruvate | intracellular | 2.7.1.40 | TPEGAU_1010 | -

Genes: TPEGAU_0662, TPEGAU_0817, TPEGAU_0168, TPEGAU_0844, TPEGAU_0537, TPEGAU_0108, TPEGAU_0475, TPEGAU_0642, TPEGAU_0505, TPEGAU_0538, TPEGAU_0122, TPEGAU_1010, TPEGAU_0939